Phosphatidylethanolamine Biosynthesis PE(22:1(13Z)/14:1(9Z)) (SMP0015665, PW016537)

Organism: Homo sapiens
Category: Metabolite Pathway / Metabolic

Description
Phosphatidylethanolamines (PE) are a class of phospholipids that incorporate a phosphoric acid headgroup into a diacylglycerol backbone. They are the second most abundant phospholipid in eukaryotic cell membranes, and contrary to phosphatidylcholine, it is concentrated with phosphatidylserine in the cell membrane's inner leaflet. In Homo sapiens, there exist two phosphatidylethanolamine biosynthesis pathways. In the visualization, all enzymes that are dark green in colour are membrane-localized. The first pathway synthesizes phosphatidylethanolamine from ethanolamine via the Kennedy pathway. First, the cytosol-localized enzyme choline/ethanolamine kinase catalyzes the conversion of choline into phosphocholine. Second, choline-phosphate cytidylyltransferase, localized to the endoplasmic reticulum membrane, catalyzes the conversion of phosphocholine to CDP-choline. Last, choline/ethanolaminephosphotransferase catalyzes phosphatidylcholine biosynthesis from CDP-choline. It requires either magnesium or manganese ions as cofactors. Phosphatidylethanolamine is also synthesized from phosphatidylserine at the mitochondrial inner membrane by phosphatidylserine decarboxylase. Phosphatidylserine, itself, is synthesized using a base-exchange reaction with phosphatidylcholine. This reaction is catalyzed by phosphatidylserine synthase which is located in the endoplasmic reticulum membrane.

Reactions
1. L-Serine + PC(22:1(13Z)/14:1(9Z)) => Choline + PS(22:1(13Z)/14:1(9Z)); catalysed by Phosphatidylserine synthase 1 (PTDSS1); EC 2.7.8.-
2. PS(22:1(13Z)/14:1(9Z)) => PE(22:1(13Z)/14:1(9Z)) + Carbon dioxide; catalysed by Phosphatidylserine decarboxylase proenzyme (PISD)
3. Ethanolamine + Adenosine triphosphate => Adenosine diphosphate + Hydrogen Ion + O-Phosphoethanolamine; catalysed by Choline kinase alpha (CHKA); EC 2.7.1.82
4. Cytidine triphosphate + O-Phosphoethanolamine => CDP-Ethanolamine + Pyrophosphate; catalysed by Ethanolamine-phosphate cytidylyltransferase (PCYT2); EC 2.7.7.14
5. CDP-Ethanolamine + DG(22:1(13Z)/14:1(9Z)/0:0) => Cytidine monophosphate + PE(22:1(13Z)/14:1(9Z)); catalysed by Choline/ethanolaminephosphotransferase 1 (CEPT1)

Linked pathways
Phosphatidylcholine Biosynthesis via PC(22:1(13Z)/14:1(9Z))

Proteins
Phosphatidylserine synthase 1 (PTDSS1, P48651); Phosphatidylserine decarboxylase proenzyme (PISD, Q9UG56); Ethanolamine-phosphate cytidylyltransferase (PCYT2, Q99447); Choline/ethanolaminephosphotransferase 1 (CEPT1, Q9Y6K0); Choline kinase alpha (CHKA, P35790)

Metabolites
Adenosine diphosphate; Adenosine triphosphate; CDP-Ethanolamine; Carbon dioxide; Choline; Cytidine monophosphate; Cytidine triphosphate; DG(22:1(13Z)/14:1(9Z)/0:0); Ethanolamine; Hydrogen Ion; L-Serine; O-Phosphoethanolamine; PC(22:1(13Z)/14:1(9Z)); PE(22:1(13Z)/14:1(9Z)); PS(22:1(13Z)/14:1(9Z)); Pyrophosphate

References
PMID 22791820, PMID 10893425, PMID 19915674, PMID 1618328, PMID 16554811, PMID 15489334, PMID 9083101, PMID 14702039